AGORA2 Streptococcus pneumoniae 2071247: Glyoxylate and dicarboxylate metabolism
Organism: Streptococcus pneumoniae 2071247
3 reactions and 2 genes.

1. Phosphoglycolate Phosphatase, EC 3.1.3.18
   2-phosphonatoglycolate(3-) + H2O → glycolate + phosphate  (cytosol)
   Genes: AMCSP15_RS04105

2. tartronate semialdehyde reductase irreversible
   2-Hydroxy-3-oxopropanoate + H+ + NADH → D-glycerate + NAD+  (cytosol)
   Genes: AMCSP15_RS09565

3. tartronate semialdehyde reductase, NADP, EC 1.1.1.60
   2-Hydroxy-3-oxopropanoate + H+ + NADPH ⇌ D-glycerate + NADP+  (cytosol)
   Genes: AMCSP15_RS09565